Benzoxazinoid biosynthesis in Corynebacterium pseudotuberculosis 267
Subsystem of Path2Models BMID000000142514, a genome-scale metabolic model of Corynebacterium pseudotuberculosis 267. It holds 1 reaction and 1 gene.
The model assigns no subsystems; reactions are grouped by the KEGG pathway of their KEGG reaction, so a group may be only a fragment of its pathway. Arrows are two-way because the pipeline did not curate directions.

1. (1S,2R)-1-C-(indol-3-yl)glycerol 3-phosphate D-glyceraldehyde-3-phosphate-lyase, EC 4.1.2.8, 4.2.1.20
   indole + D-glyceraldehyde 3-phosphate ⇌ (1S,2R)-1-C-(indol-3-yl)glycerol 3-phosphate(2-)  (intracellular)
   Genes: Cp267_2165